One subsystem of AGORA2 Escherichia coli P0299917 8, a genome-scale metabolic model of Escherichia coli P0299917 8, version 2.01: 30 reactions and 21 genes.

1. 3-deoxy-D-manno-octulosonic-acid 8-phosphate synthease, reversible, EC 2.5.1.55
   D-Arabinose 5-phosphate + H2O + Phosphoenolpyruvate <-> 3-Deoxy-D-manno-octulosonate 8-phosphate + phosphate  (cytosol)
   Genes: ECP02999178_RS10185

2. 3-deoxy-manno-octulosonate-8-phosphatase, EC 3.1.3.45
   H2O + 3-Deoxy-D-manno-octulosonate 8-phosphate -> 3-Deoxy-D-manno-2-octulosonate + phosphate  (cytosol)
   Genes: ECP02999178_RS21000

3. 3-deoxy-manno-octulosonate cytidylyltransferase, EC 2.7.7.38
   CTP + 3-Deoxy-D-manno-2-octulosonate -> CMP-3-deoxy-D-manno-octulosonate + Diphosphate  (cytosol)
   Genes: ECP02999178_RS08365

4. 3-deoxy-D-manno-octulosonic acid transferase, EC 2.4.99.13
   CMP-3-deoxy-D-manno-octulosonate + KDO-lipid IV(A) <-> CMP + H+ + KDO(2)-lipid IV(A)  (cytosol)

5. Endotoxin Synthesis (lauroyl transferase), EC 2.3.1.-
   Dodecanoyl-ACP (n-C12:0ACP) + KDO(2)-lipid IV(A) -> acyl carrier protein + KDO(2)-lipid IV(A) with laurate  (cytosol)
   Genes: ECP02999178_RS16490 or ECP02999178_RS13905 or ECP02999178_RS09460 or ECP02999178_RS26925

6. Endotoxin Synthesis (myristoyl transferase), EC 2.3.1.-
   KDO(2)-lipid IV(A) with laurate + Myristoyl-ACP (n-C14:0ACP) -> acyl carrier protein + KDO(2)-lipid (A)  (cytosol)

7. heptosyltransferase I (LPS core synthesis), EC 2.4.1.-
   ADP-L-glycero-D-manno-heptose + KDO(2)-lipid (A) -> ADP + H+ + heptosyl-kdo2-lipidA  (cytosol)
   Genes: ECP02999178_RS23095

8. heptosyltransferase II (LPS core synthesis), EC 2.4.1.-
   ADP-L-glycero-D-manno-heptose + heptosyl-kdo2-lipidA -> ADP + H+ + heptosyl-heptosyl-kdo2-lipidA  (cytosol)
   Genes: ECP02999178_RS23090

9. LPS heptose kinase I (LPS core synthesis), EC 2.7.1.166
   ATP + heptosyl-heptosyl-kdo2-lipidA -> ADP + H+ + phospho-heptosyl-heptosyl-kdo2-lipidA  (cytosol)
   Genes: ECP02999178_RS23130

10. heptosyltransferase III (LPS core synthesis), EC 2.4.1.-
   ADP-L-glycero-D-manno-heptose + phospho-heptosyl-heptosyl-kdo2-lipidA -> ADP + H+ + heptosyl-phospho-heptosyl-heptosyl-kdo2-lipidA  (cytosol)
   Genes: ECP02999178_RS23140

11. LPS heptose kinase II (LPS core synthesis), EC 2.7.1.167
   ATP + heptosyl-phospho-heptosyl-heptosyl-kdo2-lipidA -> ADP + H+ + phospho-heptosyl-phospho-heptosyl-heptosyl-kdo2-lipidA  (cytosol)
   Genes: ECP02999178_RS23115

12. 3-deoxy-D-manno-octulosonic acid transferase III (LPS core biosynthesis), EC 2.4.99.12
   CMP-3-deoxy-D-manno-octulosonate + phospho-heptosyl-phospho-heptosyl-heptosyl-kdo2-lipidA -> CMP + H+ + kdo-phospho-heptosyl-phospho-heptosyl-heptosyl-kdo2-lipidA  (cytosol)

13. rhamnosyltransferase I (LPS core biosynthesis), EC 2.4.1.-
   dTDP-L-rhamnose + kdo-phospho-heptosyl-phospho-heptosyl-heptosyl-kdo2-lipidA -> dTDP + H+ + inner core oligosaccharide lipid A (E coli)  (cytosol)

14. glucosyltransferase I (LPS core synthesis), EC 2.4.1.-
   inner core oligosaccharide lipid A (E coli) + UDPglucose -> glucosyl-inner core oligosaccharide lipid A + H+ + UDP  (cytosol)
   Genes: ECP02999178_RS23135

15. galactosyltransferase I (LPS core synthesis), EC 2.4.1.-
   glucosyl-inner core oligosaccharide lipid A + UDPglucose -> galactosyl-glucosyl-inner core oligosaccharide lipid A + H+ + UDP  (cytosol)

16. glucosyltransferase II (LPS core synthesis), EC 2.4.1.-
   galactosyl-glucosyl-inner core oligosaccharide lipid A + UDPglucose -> glucosyl-galactosyl-glucosyl-inner core oligosaccharide lipid A + H+ + UDP  (cytosol)

17. glucosyltransferase III (LPS core synthesis), EC 2.4.1.-
   glucosyl-galactosyl-glucosyl-inner core oligosaccharide lipid A + UDPglucose -> glucosyl-glucosyl-galactosyl-glucosyl-inner core oligosaccharide lipid A + H+ + UDP  (cytosol)
   Genes: ECP02999178_RS23110

18. heptosyltransferase IV (LPS core synthesis), EC 2.4.1.56
   ADP-L-glycero-D-manno-heptose + glucosyl-glucosyl-galactosyl-glucosyl-inner core oligosaccharide lipid A -> ADP + core oligosaccharide lipid A + H+  (cytosol)

19. 3-deoxy-D-manno-octulosonic acid transferase, EC 2.4.99.12
   CMP-3-deoxy-D-manno-octulosonate + 2,3,23-Tetrakis(beta-hydroxymyristoyl)-D-glucosaminyl-1,6-beta-D-glucosamine 1,4-bisphosphate -> CMP + H+ + KDO-lipid IV(A)  (cytosol)

20. sedoheptulose 7-phosphate isomerase (reversible), EC 5.3.1.-
   Sedoheptulose 7-phosphate <-> D-Glycero-D-manno-heptose 7-phosphate  (cytosol)

21. D-glycero-D-manno-heptose 7-phosphate kinase, EC 2.7.1.167, 2.7.7.70
   ATP + D-Glycero-D-manno-heptose 7-phosphate -> ADP + D-Glycero-D-manno-heptose 1,7-bisphosphate + H+  (cytosol)

22. D-glycero-D-manno-heptose 1,7-bisphosphate phosphatase, EC 3.1.3.82, 3.1.3.83
   D-Glycero-D-manno-heptose 1,7-bisphosphate + H2O -> D-Glycero-D-manno-heptose 1-phosphate + phosphate  (cytosol)
   Genes: ECP02999178_RS03830

23. D-glycero-D-manno-hepose 1-phosphate adenyltransferase, EC 2.7.1.167, 2.7.7.70
   ATP + D-Glycero-D-manno-heptose 1-phosphate + H+ -> ADP-D-glycero-D-manno-heptose + Diphosphate  (cytosol)

24. ADP-D-glycero-D-manno-heptose epimerase, EC 5.1.3.20
   ADP-D-glycero-D-manno-heptose -> ADP-L-glycero-D-manno-heptose  (cytosol)
   Genes: ECP02999178_RS23085

25. dTDP-4-dehydrorhamnose reductase, reversible, EC 1.1.1.133
   dTDP-4-dehydro-6-deoxy-L-mannose(2-) + H+ + NADPH <-> dTDP-L-rhamnose + NADP+  (cytosol)

26. UDP-3-O-acetylglucosamine deacetylase, EC 3.5.1.108
   H2O + UDP-3-O-(3-hydroxytetradecanoyl)-N-acetylglucosamine -> Acetate + UDP-3-O-(3-hydroxytetradecanoyl)-D-glucosamine  (cytosol)
   Genes: ECP02999178_RS03285

27. UDP-3-O-(3-hydroxymyristoyl)glucosamine acyltransferase, EC 2.3.1.191
   (R)-3-Hydroxytetradecanoyl-[acyl-carrier protein] + UDP-3-O-(3-hydroxytetradecanoyl)-D-glucosamine -> acyl carrier protein + H+ + UDP-2,3-bis(3-hydroxytetradecanoyl)glucosamine  (cytosol)
   Genes: ECP02999178_RS03705

28. Lipid A disaccaride synthase, EC 2.4.1.182
   2,3-Bis(3-hydroxytetradecanoyl)-beta-D-glucosaminyl 1-phosphate + UDP-2,3-bis(3-hydroxytetradecanoyl)glucosamine -> H+ + Lipid A Disaccharide + UDP  (cytosol)
   Genes: ECP02999178_RS03720

29. Tetraacyldisaccharide 4kinase, EC 2.7.1.130
   ATP + Lipid A Disaccharide -> ADP + H+ + 2,3,23-Tetrakis(beta-hydroxymyristoyl)-D-glucosaminyl-1,6-beta-D-glucosamine 1,4-bisphosphate  (cytosol)
   Genes: ECP02999178_RS08350

30. UDP-sugar hydrolase, EC 3.6.1.45
   H2O + UDP-2,3-bis(3-hydroxytetradecanoyl)glucosamine -> 2 H+ + 2,3-Bis(3-hydroxytetradecanoyl)-beta-D-glucosaminyl 1-phosphate + UMP  (cytosol)
   Genes: ECP02999178_RS05870

Genes: ECP02999178_RS23085, ECP02999178_RS16490, ECP02999178_RS13905, ECP02999178_RS09460, ECP02999178_RS26925, ECP02999178_RS23135, ECP02999178_RS23110, ECP02999178_RS03830, ECP02999178_RS23130, ECP02999178_RS23115, ECP02999178_RS23095, ECP02999178_RS23090, ECP02999178_RS23140, ECP02999178_RS08365, ECP02999178_RS21000, ECP02999178_RS10185, ECP02999178_RS03720, ECP02999178_RS08350, ECP02999178_RS03705, ECP02999178_RS03285, ECP02999178_RS05870

Subsystem: Lipopolysaccharide biosynthesis